One subsystem of Achromobacter xylosoxidans GCA_034424925.1 (cristalzucsd/Achromobacter_xylosoxidans), a genome-scale metabolic model of Achromobacter xylosoxidans: 4 reactions and 4 genes.
The model file names no subsystems; reactions are grouped by the subsystem or pathway that their identifiers have in BiGG, VMH, KEGG or MetaCyc, so a group may be only a fragment of its pathway.

- 3-(4-Hydroxyphenyl)pyruvate + O2 -> CO2 + Homogentisate in the cytoplasm. 4 Hydroxyphenylpyruvateoxygen oxidoreductase (EC 1.13.11.27), encoded by G_MDZ5617449__46__1.
- O2 + Homogentisate -> H+ + 4 Maleylacetoacetate in the cytoplasm. Homogentisateoxygen 1 2 oxidoreductase decyclizing (EC 1.13.11.5), encoded by G_MDZ5613193__46__1 or G_MDZ5613193__46__1.
- 4 Maleylacetoacetate -> 4 Fumarylacetoacetate in the cytoplasm. Maleylacetoacetate isomerase (EC 5.2.1.2), encoded by G_MDZ5615699__46__1.
- H2O + 4 Fumarylacetoacetate -> H+ + Acetoacetate + Fumarate in the cytoplasm. Fumarylacetoacetase (EC 3.7.1.2), encoded by G_MDZ5613192__46__1.

Subsystem: Tyrosine metabolism